A KEGG organism pathway
Organism: Helicobacter cetorum MIT 00-7128 (Prokaryotes > Bacteria > Campylobacterota > Helicobacter) (part 2 of 2)
The steps and any description are KEGG's general ones. This genome's genes are matched to them by orthology.

Further reactions:
  Acetyl-CoA <=> Malonyl-CoA. ATP + Acetyl-CoA + HCO3- <=> ADP + Orthophosphate + Malonyl-CoA (R00742, EC 6.4.1.2). Catalysed by acetyl-CoA carboxylase, biotin carboxylase subunit: HCW_04910; acetyl-CoA carboxylase carboxyl transferase subunit alpha: HCW_06350; acetyl-CoA carboxylase carboxyl transferase subunit beta: HCW_06425; acetyl-CoA carboxylase biotin carboxyl carrier protein: HCW_04905.
  Malonyl-CoA <=> Dodecanoyl-[acyl-carrier protein]. Malonyl-CoA + Acetyl-CoA <=> Dodecanoyl-[acyl-carrier protein] (R11671). Catalysed by 3-oxoacyl-[acyl-carrier protein] reductase: fabG (HCW_06335); enoyl-[acyl-carrier protein] reductase I: HCW_02995; [acyl-carrier-protein] S-malonyltransferase: HCW_02350.
  L-Aspartate <=> Oxaloacetate. L-Aspartate + 2-Oxoglutarate <=> Oxaloacetate + L-Glutamate (R00355, EC 2.6.1.1). Catalysed by aspartate aminotransferase: HCW_05690.
  Pyruvate <=> Phosphoenolpyruvate. ATP + Pyruvate + H2O <=> AMP + Phosphoenolpyruvate + Orthophosphate (R00199, EC 2.7.9.2). Catalysed by pyruvate, water dikinase: HCW_02555.
  Pyruvate <=> Acetyl-CoA. 2 Reduced ferredoxin + Acetyl-CoA + CO2 + 2 H+ <=> 2 Oxidized ferredoxin + Pyruvate + CoA (R01196, EC 1.2.7.1, 1.2.7.11). Catalysed by pyruvate ferredoxin oxidoreductase alpha subunit: porA (HCW_08675); pyruvate ferredoxin oxidoreductase beta subunit: HCW_08680; pyruvate ferredoxin oxidoreductase delta subunit: porD (HCW_08670); pyruvate ferredoxin oxidoreductase gamma subunit: HCW_08665; 2-oxoglutarate/2-oxoacid ferredoxin oxidoreductase subunit alpha: oorA (HCW_06185); 2-oxoglutarate/2-oxoacid ferredoxin oxidoreductase subunit beta: oorB (HCW_06180).
  4-Coumarate <=> 4-Hydroxystyrene. 4-Coumarate <=> 4-Hydroxystyrene + CO2 (R02952, EC 4.1.1.102). Catalysed by flavin prenyltransferase: HCW_01575.
  L-Tyrosine <=> 3-(4-Hydroxyphenyl)pyruvate. L-Tyrosine + 2-Oxoglutarate <=> 3-(4-Hydroxyphenyl)pyruvate + L-Glutamate (R00734, EC 2.6.1.1). Catalysed by aspartate aminotransferase: HCW_05690.
  Dimethylallyl diphosphate <=> tRNA containing 6-isopentenyladenosine. Dimethylallyl diphosphate + tRNA adenine <=> Diphosphate + tRNA containing 6-isopentenyladenosine (R01122, EC 2.5.1.75). Catalysed by tRNA dimethylallyltransferase: miaA (HCW_01905).
  Dimethylallyl diphosphate <=> 1-Hydroxy-2-methyl-2-butenyl 4-diphosphate. Dimethylallyl diphosphate + 2 Oxidized ferredoxin + H2O <=> 1-Hydroxy-2-methyl-2-butenyl 4-diphosphate + 2 Reduced ferredoxin + 2 H+ (R08210, EC 1.17.7.4). Catalysed by 4-hydroxy-3-methylbut-2-en-1-yl diphosphate reductase: ispH.
  Chorismate <=> 3-[(1-Carboxyvinyl)oxy]benzoate. Chorismate <=> 3-[(1-Carboxyvinyl)oxy]benzoate + H2O (R10666, EC 4.2.1.151). Catalysed by chorismate dehydratase: HCW_06905.
  3-[(1-Carboxyvinyl)oxy]benzoate <=> 6-Amino-6-deoxyfutalosine. S-Adenosyl-L-methionine + 3-[(1-Carboxyvinyl)oxy]benzoate + H2O <=> 6-Amino-6-deoxyfutalosine + L-Methionine + HCO3- (R10667, EC 2.5.1.120). Catalysed by aminodeoxyfutalosine synthase: HCW_05760.
  6-Amino-6-deoxyfutalosine <=> Dehypoxanthine futalosine. 6-Amino-6-deoxyfutalosine + H2O <=> Dehypoxanthine futalosine + Adenine (R10668, EC 3.2.2.30). Catalysed by adenosylhomocysteine/aminodeoxyfutalosine nucleosidase: HCW_02355.
  Dehypoxanthine futalosine <=> Cyclic dehypoxanthine futalosine. Dehypoxanthine futalosine + S-Adenosyl-L-methionine <=> Cyclic dehypoxanthine futalosine + 5'-Deoxyadenosine + L-Methionine (R08588, EC 1.21.98.1). Catalysed by cyclic dehypoxanthinyl futalosine synthase: HCW_05750.
  Cyclic dehypoxanthine futalosine <=> 1,4-Dihydroxy-6-naphthoate. Cyclic dehypoxanthine futalosine <=> 1,4-Dihydroxy-6-naphthoate + Glycerone (R08589, EC 4.1.99.29). Catalysed by 5,8-dihydroxy-2-naphthoate synthase: HCW_02930.
  6-Amino-6-deoxyfutalosine <=> Futalosine. 6-Amino-6-deoxyfutalosine + H2O <=> Futalosine + Ammonia (R10695, EC 3.5.4.40). Catalysed by aminodeoxyfutalosine deaminase: HCW_04960.
  2-Oxoglutarate <=> Succinyl-CoA. 2 Reduced ferredoxin + Succinyl-CoA + CO2 + 2 H+ <=> 2 Oxidized ferredoxin + 2-Oxoglutarate + CoA (R01197, EC 1.2.7.11, 1.2.7.3). Catalysed by 2-oxoglutarate/2-oxoacid ferredoxin oxidoreductase subunit alpha: oorA; 2-oxoglutarate/2-oxoacid ferredoxin oxidoreductase subunit beta: oorB; 2-oxoglutarate ferredoxin oxidoreductase subunit delta: oorD (HCW_06190); 2-oxoglutarate ferredoxin oxidoreductase subunit gamma: oorC (HCW_06175).
  Uroporphyrinogen I <=> Coproporphyrinogen I. Uroporphyrinogen I <=> Coproporphyrinogen I + 4 CO2 (R04972, EC 4.1.1.37). Catalysed by uroporphyrinogen decarboxylase: hemE.
  Heme <=> Biliverdin-IX-delta. Heme + 3 Reduced acceptor + 3 Oxygen <=> Biliverdin-IX-delta + CO + Fe2+ + 3 Acceptor + 3 H2O (R11816, EC 1.14.99.58). Catalysed by heme oxygenase (biliverdin-IX-beta and delta-forming): HCW_06130.
  3-Phospho-D-glycerate <=> 3-Phospho-D-glyceroyl phosphate. ATP + 3-Phospho-D-glycerate <=> ADP + 3-Phospho-D-glyceroyl phosphate (R01512, EC 2.7.2.3). Catalysed by phosphoglycerate kinase: pgk (HCW_00910).
  3-Phospho-D-glycerate <=> 3-Phosphonooxypyruvate. 3-Phospho-D-glycerate + NAD+ <=> 3-Phosphonooxypyruvate + NADH + H+ (R01513, EC 1.1.1.95). Catalysed by D-3-phosphoglycerate dehydrogenase / 2-oxoglutarate reductase: HCW_07905.
  L-Serine <=> Pyruvate. L-Serine <=> Pyruvate + Ammonia (R00220, EC 4.3.1.17). Catalysed by L-serine dehydratase: HCW_02600.
  L-Serine <=> O-Phospho-L-serine. O-Phospho-L-serine + H2O <=> L-Serine + Orthophosphate (R00582, EC 3.1.3.3). Catalysed by phosphoserine phosphatase: HCW_07645.
  2-Oxo-5-methylthiopentanoic acid <=> Homomethionine. 2-Oxo-5-methylthiopentanoic acid + L-Amino acid <=> Homomethionine + 2-Oxo acid (R08622, EC 2.6.1.-). Catalysed by branched-chain amino acid aminotransferase: HCW_01275.
  2-Phospho-D-glycerate <=> Phosphoenolpyruvate. 2-Phospho-D-glycerate <=> Phosphoenolpyruvate + H2O (R00658, EC 4.2.1.11). Catalysed by enolase 1/2/3: eno (HCW_02940).
  2-Phospho-D-glycerate <=> 3-Phospho-D-glycerate (R01518, EC 5.4.2.12). Catalysed by 2,3-bisphosphoglycerate-independent phosphoglycerate mutase: HCW_05265.
  Ammonia <=> L-Glutamine. L-Glutamine + H2O <=> L-Glutamate + Ammonia (R00256, EC 3.5.1.2, 6.3.5.5). Catalysed by carbamoyl-phosphate synthase large subunit: carB; phosphoribosylformylglycinamidine synthase subunit PurQ / glutaminase: HCW_00940.
  L-Proline <=> (S)-1-Pyrroline-5-carboxylate. L-Proline + NAD+ <=> (S)-1-Pyrroline-5-carboxylate + NADH + H+ (R01248, EC 1.5.1.2). Catalysed by pyrroline-5-carboxylate reductase: HCW_03070.
  L-Proline <=> (S)-1-Pyrroline-5-carboxylate. L-Proline + NADP+ <=> (S)-1-Pyrroline-5-carboxylate + NADPH + H+ (R01251, EC 1.5.1.2). Catalysed by pyrroline-5-carboxylate reductase: HCW_03070.
  L-Proline <=> (S)-1-Pyrroline-5-carboxylate. L-Proline + Quinone <=> (S)-1-Pyrroline-5-carboxylate + Hydroquinone (R01253, EC 1.5.5.2). Catalysed by RHH-type transcriptional regulator, proline utilization regulon repressor / proline dehydrogenase / delta 1-pyrroline-5-carboxylate dehydrogenase: HCW_02420.
  CDP-diacylglycerol <=> Phosphatidylserine. CDP-diacylglycerol + L-Serine <=> CMP + Phosphatidylserine (R01800, EC 2.7.8.8). Catalysed by CDP-diacylglycerol---serine O-phosphatidyltransferase: HCW_03385.
  Phosphatidylserine <=> Phosphatidylethanolamine. Phosphatidylserine <=> Phosphatidylethanolamine + CO2 (R02055, EC 4.1.1.65). Catalysed by phosphatidylserine decarboxylase: HCW_00970.
  Phosphatidate <=> CDP-diacylglycerol. CTP + Phosphatidate <=> Diphosphate + CDP-diacylglycerol (R01799, EC 2.7.7.41). Catalysed by phosphatidate cytidylyltransferase: HCW_07085.
  Phosphatidate <=> 1-Acyl-sn-glycerol 3-phosphate. Phosphatidate + CoA <=> 1-Acyl-sn-glycerol 3-phosphate + Acyl-CoA (R02241, EC 2.3.1.51). Catalysed by 1-acyl-sn-glycerol-3-phosphate acyltransferase: HCW_00930.
  1,2-Diacyl-sn-glycerol <=> Phosphatidate. ATP + 1,2-Diacyl-sn-glycerol <=> ADP + Phosphatidate (R02240, EC 2.7.1.107). Catalysed by diacylglycerol kinase (ATP): HCW_04480.
  Phosphatidylcholine <=> (9Z,12Z,15Z)-Octadecatrienoic acid. Phosphatidylcholine + H2O <=> 1-Acyl-sn-glycero-3-phosphocholine + (9Z,12Z,15Z)-Octadecatrienoic acid (R07859, EC 3.1.1.4). Catalysed by phospholipase A1/A2: HCW_03880.
  Phosphatidylcholine <=> (9Z,12Z,15Z)-Octadecatrienoic acid. Phosphatidylcholine + H2O <=> 2-Acyl-sn-glycero-3-phosphocholine + (9Z,12Z,15Z)-Octadecatrienoic acid (R07860, EC 3.1.1.32). Catalysed by phospholipase A1/A2: HCW_03880.
  ADP <=> ATP. ATP + NDP <=> ADP + Nucleoside triphosphate (R00331, EC 2.7.4.6). Catalysed by nucleoside-diphosphate kinase: ndk (HCW_03010).
  S-Adenosylmethioninamine + Putrescine <=> Spermidine. S-Adenosylmethioninamine + Putrescine <=> 5'-Methylthioadenosine + Spermidine (R01920, EC 2.5.1.16). Catalysed by spermidine synthase: speE (HCW_07230).
  sn-Glycerol 3-phosphate <=> Glycerone phosphate. sn-Glycerol 3-phosphate + NAD+ <=> Glycerone phosphate + NADH + H+ (R00842, EC 1.1.1.94). Catalysed by glycerol-3-phosphate dehydrogenase (NAD(P)+): gpsA (HCW_05560).
  sn-Glycerol 3-phosphate <=> Glycerone phosphate. sn-Glycerol 3-phosphate + NADP+ <=> Glycerone phosphate + NADPH + H+ (R00844, EC 1.1.1.94). Catalysed by glycerol-3-phosphate dehydrogenase (NAD(P)+): gpsA.
  sn-Glycerol 3-phosphate <=> 1-Acyl-sn-glycerol 3-phosphate. Acyl phosphate + sn-Glycerol 3-phosphate <=> 1-Acyl-sn-glycerol 3-phosphate + Orthophosphate (R12241, EC 2.3.1.275). Catalysed by acyl phosphate:glycerol-3-phosphate acyltransferase: HCW_01385.
  D-Ribulose 5-phosphate <=> D-Xylulose 5-phosphate (R01529, EC 5.1.3.1). Catalysed by ribulose-phosphate 3-epimerase: HCW_01035.
  2-Polyprenyl-6-methoxy-1,4-benzoquinone <=> 2-Polyprenyl-3-methyl-6-methoxy-1,4-benzoquinone. 2-Polyprenyl-6-methoxy-1,4-benzoquinone + S-Adenosyl-L-methionine <=> 2-Polyprenyl-3-methyl-6-methoxy-1,4-benzoquinone + S-Adenosyl-L-homocysteine (R08774). Catalysed by demethylmenaquinone methyltransferase / 2-methoxy-6-polyprenyl-1,4-benzoquinol methylase: ubiE.
  D-Fructose 1,6-bisphosphate <=> Glycerone phosphate + D-Glyceraldehyde 3-phosphate (R01068, EC 4.1.2.13). Catalysed by fructose-bisphosphate aldolase, class II: HCW_06020.
  D-Glyceraldehyde 3-phosphate <=> Glycerone phosphate (R01015, EC 5.3.1.1). Catalysed by triosephosphate isomerase (TIM): tpiA (HCW_02990).
  D-Glyceraldehyde 3-phosphate <=> 3-Phospho-D-glyceroyl phosphate. D-Glyceraldehyde 3-phosphate + Orthophosphate + NAD+ <=> 3-Phospho-D-glyceroyl phosphate + NADH + H+ (R01061, EC 1.2.1.12). Catalysed by glyceraldehyde 3-phosphate dehydrogenase (phosphorylating): HCW_00920, HCW_05795.
  D-Glyceraldehyde 3-phosphate + D-Fructose 6-phosphate <=> D-Erythrose 4-phosphate + D-Xylulose 5-phosphate. D-Fructose 6-phosphate + D-Glyceraldehyde 3-phosphate <=> D-Erythrose 4-phosphate + D-Xylulose 5-phosphate (R01067, EC 2.2.1.1). Catalysed by transketolase: HCW_06830.
  D-Glyceraldehyde 3-phosphate + Sedoheptulose 7-phosphate <=> D-Xylulose 5-phosphate + D-Ribose 5-phosphate. Sedoheptulose 7-phosphate + D-Glyceraldehyde 3-phosphate <=> D-Ribose 5-phosphate + D-Xylulose 5-phosphate (R01641, EC 2.2.1.1). Catalysed by transketolase: HCW_06830.
  D-Ribose 5-phosphate <=> 5-Phospho-alpha-D-ribose 1-diphosphate. ATP + D-Ribose 5-phosphate <=> AMP + 5-Phospho-alpha-D-ribose 1-diphosphate (R01049, EC 2.7.6.1). Catalysed by ribose-phosphate pyrophosphokinase: HCW_04770.
  D-Ribose 5-phosphate <=> D-Ribulose 5-phosphate (R01056, EC 5.3.1.6). Catalysed by ribose 5-phosphate isomerase B: HCW_06270.
  D-Glyceraldehyde 3-phosphate + Sedoheptulose 7-phosphate <=> D-Erythrose 4-phosphate + D-Fructose 6-phosphate. Sedoheptulose 7-phosphate + D-Glyceraldehyde 3-phosphate <=> D-Erythrose 4-phosphate + D-Fructose 6-phosphate (R08575, EC 2.2.1.2). Catalysed by transaldolase: HCW_01480.
  D-Fructose 6-phosphate <=> D-Fructose 1,6-bisphosphate. D-Fructose 1,6-bisphosphate + H2O <=> D-Fructose 6-phosphate + Orthophosphate (R00762, EC 3.1.3.11). Catalysed by fructose-1,6-bisphosphatase I: HCW_01030.
  N6-(L-1,3-Dicarboxypropyl)-L-lysine <=> L-Lysine. N6-(L-1,3-Dicarboxypropyl)-L-lysine + NAD+ + H2O <=> L-Lysine + 2-Oxoglutarate + NADH + H+ (R00715, EC 1.5.1.7). Catalysed by saccharopine dehydrogenase (NAD+, L-lysine forming): HCW_01395.
  Indole <=> L-Tryptophan. L-Serine + Indole <=> L-Tryptophan + H2O (R00674, EC 4.2.1.20). Catalysed by tryptophan synthase alpha chain: trpA; tryptophan synthase beta chain: HCW_01980.
  L-Arginine <=> Agmatine. L-Arginine <=> Agmatine + CO2 (R00566, EC 4.1.1.19). Catalysed by arginine decarboxylase: HCW_07515.
  Agmatine <=> N-Carbamoylputrescine. Agmatine + H2O <=> N-Carbamoylputrescine + Ammonia (R01416, EC 3.5.3.12). Catalysed by agmatine deiminase: HCW_02245.
  Agmatine <=> N1-[(S)-3-amino-3-carboxypropyl]agmatine. N1-[(S)-3-amino-3-carboxypropyl]agmatine + NADP+ + H2O <=> Agmatine + L-Aspartate 4-semialdehyde + NADPH + H+ (R13291, EC 1.5.1.55). Catalysed by carboxyaminopropylagmatine dehydrogenase: HCW_01395.
  N1-[(S)-3-amino-3-carboxypropyl]agmatine <=> N1-(3-Aminopropyl)agmatine. N1-[(S)-3-amino-3-carboxypropyl]agmatine <=> N1-(3-Aminopropyl)agmatine + CO2 (R13284, EC 4.1.1.127). Catalysed by carboxyaminopropylagmatine decarboxylase: HCW_00265.
  Prephenate <=> 3-(4-Hydroxyphenyl)pyruvate. Prephenate + NAD+ <=> 3-(4-Hydroxyphenyl)pyruvate + CO2 + NADH + H+ (R01728, EC 1.3.1.12). Catalysed by prephenate dehydrogenase: HCW_01115.
  Isocitrate <=> Oxalosuccinate. Isocitrate + NADP+ <=> Oxalosuccinate + NADPH + H+ (R01899, EC 1.1.1.42). Catalysed by isocitrate dehydrogenase: HCW_00235.
  Oxalosuccinate <=> 2-Oxoglutarate. Oxalosuccinate <=> 2-Oxoglutarate + CO2 (R00268, EC 1.1.1.42). Catalysed by isocitrate dehydrogenase: HCW_00235.
  (S)-Malate <=> Oxaloacetate. (S)-Malate + Quinone <=> Oxaloacetate + Hydroquinone (R00361, EC 1.1.5.4). Catalysed by malate dehydrogenase (quinone): HCW_02370.
  (S)-Malate <=> Fumarate. (S)-Malate <=> Fumarate + H2O (R01082, EC 4.2.1.2). Catalysed by fumarate hydratase, class II: fumC (HCW_00790).
  D-Glucose 1-phosphate <=> alpha-D-Glucose 6-phosphate (R00959, EC 5.4.2.2). Catalysed by phosphomannomutase / phosphoglucomutase: HCW_02055.
  alpha-D-Glucose 6-phosphate <=> beta-D-Glucose 6-phosphate (R02739, EC 5.3.1.9). Catalysed by glucose-6-phosphate isomerase: HCW_00915, pgi (HCW_08010).
  beta-D-Glucose 6-phosphate <=> D-Glucono-1,5-lactone 6-phosphate. beta-D-Glucose 6-phosphate + NADP+ <=> D-Glucono-1,5-lactone 6-phosphate + NADPH + H+ (R02736, EC 1.1.1.363, 1.1.1.49). Catalysed by glucose-6-phosphate 1-dehydrogenase: HCW_07985.
  D-Glucono-1,5-lactone 6-phosphate <=> 6-Phospho-D-gluconate. D-Glucono-1,5-lactone 6-phosphate + H2O <=> 6-Phospho-D-gluconate (R02035, EC 3.1.1.31). Catalysed by 6-phosphogluconolactonase: HCW_07990.
  beta-D-Glucose 6-phosphate <=> D-Glucono-1,5-lactone 6-phosphate. beta-D-Glucose 6-phosphate + NAD+ <=> D-Glucono-1,5-lactone 6-phosphate + NADH + H+ (R10907, EC 1.1.1.363). Catalysed by glucose-6-phosphate 1-dehydrogenase: HCW_07985.
  alpha-D-Glucose 6-phosphate <=> beta-D-Fructose 6-phosphate (R02740, EC 5.3.1.9). Catalysed by glucose-6-phosphate isomerase: HCW_00915, pgi.
  alpha-D-Glucose 6-phosphate <=> D-Fructose 6-phosphate (R13199, EC 5.3.1.9). Catalysed by glucose-6-phosphate isomerase: HCW_00915, pgi.
  D-Glucose 1-phosphate <=> D-Glucose 6-phosphate (R08639, EC 5.4.2.2). Catalysed by phosphomannomutase / phosphoglucomutase: HCW_02055.
  D-Glucose 6-phosphate <=> D-Glucose. ATP + D-Glucose <=> ADP + D-Glucose 6-phosphate (R00299, EC 2.7.1.2). Catalysed by glucokinase: glk (HCW_07995).
  D-Glucose 6-phosphate <=> D-Fructose 6-phosphate (R00771, EC 5.3.1.9). Catalysed by glucose-6-phosphate isomerase: HCW_00915, pgi.
  Succinate <=> Fumarate. Quinone + Succinate <=> Hydroquinone + Fumarate (R02164, EC 1.3.5.1). Catalysed by succinate dehydrogenase flavoprotein subunit: HCW_02980; succinate dehydrogenase iron-sulfur subunit: frdB (HCW_02975); succinate dehydrogenase subunit C: HCW_02985.
  Fe-coproporphyrin III <=> Coproporphyrin III. Fe-coproporphyrin III + 2 H+ <=> Coproporphyrin III + Fe2+ (R11329, EC 4.99.1.9). Catalysed by protoporphyrin/coproporphyrin ferrochelatase: hemH.
  Aminofructose 6-phosphate <=> Iminoerythrose 4-phosphate. Aminofructose 6-phosphate + D-Ribose 5-phosphate <=> Iminoerythrose 4-phosphate + Sedoheptulose 7-phosphate (R06590, EC 2.2.1.1). Catalysed by transketolase: HCW_06830.
  AMP <=> ADP. ATP + AMP <=> 2 ADP (R00127, EC 2.7.4.3). Catalysed by adenylate kinase: adk (HCW_06715).
  IMP <=> Xanthosine 5'-phosphate. IMP + NAD+ + H2O <=> Xanthosine 5'-phosphate + NADH + H+ (R01130, EC 1.1.1.205). Catalysed by IMP dehydrogenase: HCW_07215.
  Xanthosine 5'-phosphate <=> Xanthine. Xanthosine 5'-phosphate + Diphosphate <=> Xanthine + 5-Phospho-alpha-D-ribose 1-diphosphate (R02142, EC 2.4.2.22). Catalysed by xanthine phosphoribosyltransferase: HCW_04735.
  Xanthosine 5'-phosphate <=> Xanthosine. Xanthosine 5'-phosphate + H2O <=> Xanthosine + Orthophosphate (R02719, EC 3.1.3.5). Catalysed by 5'/3'-nucleotidase: surE (HCW_05320).
  Xanthosine <=> Xanthine. Xanthosine + Orthophosphate <=> Xanthine + alpha-D-Ribose 1-phosphate (R02297, EC 2.4.2.1). Catalysed by purine-nucleoside phosphorylase: HCW_03995.
  L-Asparagine <=> L-Aspartate. L-Asparagine + H2O <=> L-Aspartate + Ammonia (R00485, EC 3.5.1.1). Catalysed by L-asparaginase: HCW_02315.
  Ethanol <=> Acetaldehyde. Ethanol + NADP+ <=> Acetaldehyde + NADPH + H+ (R00746, EC 1.1.1.2). Catalysed by alcohol dehydrogenase (NADP+): HCW_01230, HCW_08650.
  5-Phosphoribosylamine <=> 5-Phospho-alpha-D-ribose 1-diphosphate. 5-Phosphoribosylamine + Diphosphate + L-Glutamate <=> L-Glutamine + 5-Phospho-alpha-D-ribose 1-diphosphate + H2O (R01072, EC 2.4.2.14). Catalysed by amidophosphoribosyltransferase: HCW_07325.
  L-Leucine <=> 4-Methyl-2-oxopentanoate. L-Leucine + 2-Oxoglutarate <=> 4-Methyl-2-oxopentanoate + L-Glutamate (R01090, EC 2.6.1.42). Catalysed by branched-chain amino acid aminotransferase: HCW_01275.
  beta-D-Glucose <=> beta-D-Glucose 6-phosphate. ATP + beta-D-Glucose <=> ADP + beta-D-Glucose 6-phosphate (R01600, EC 2.7.1.2). Catalysed by glucokinase: glk.
  Apo-[acyl-carrier protein] <=> Acyl-carrier protein. CoA + Apo-[acyl-carrier protein] <=> Adenosine 3',5'-bisphosphate + Acyl-carrier protein (R01625, EC 2.7.8.7). Catalysed by holo-[acyl-carrier protein] synthase: acpS (HCW_03950).
  alpha-D-Glucose <=> alpha-D-Glucose 6-phosphate. ATP + alpha-D-Glucose <=> ADP + alpha-D-Glucose 6-phosphate (R01786, EC 2.7.1.2). Catalysed by glucokinase: glk.
  5-Phosphoribosylamine <=> 5'-Phosphoribosylglycinamide. ATP + 5-Phosphoribosylamine + Glycine <=> ADP + Orthophosphate + 5'-Phosphoribosylglycinamide (R04144, EC 6.3.4.13). Catalysed by phosphoribosylamine---glycine ligase: HCW_03205.
  5'-Phosphoribosylglycinamide <=> 5'-Phosphoribosyl-N-formylglycinamide. 10-Formyltetrahydrofolate + 5'-Phosphoribosylglycinamide <=> Tetrahydrofolate + 5'-Phosphoribosyl-N-formylglycinamide (R04325, EC 2.1.2.2). Catalysed by phosphoribosylglycinamide formyltransferase 1: HCW_07560.
  5'-Phosphoribosyl-N-formylglycinamide <=> 2-(Formamido)-N1-(5'-phosphoribosyl)acetamidine. ATP + 5'-Phosphoribosyl-N-formylglycinamide + L-Glutamine + H2O <=> ADP + Orthophosphate + 2-(Formamido)-N1-(5'-phosphoribosyl)acetamidine + L-Glutamate (R04463, EC 6.3.5.3). Catalysed by phosphoribosylformylglycinamidine synthase subunit PurS: HCW_00945; phosphoribosylformylglycinamidine synthase subunit PurQ / glutaminase: HCW_00940; phosphoribosylformylglycinamidine synthase subunit PurL: HCW_04495.
  2-(Formamido)-N1-(5'-phosphoribosyl)acetamidine <=> Aminoimidazole ribotide. ATP + 2-(Formamido)-N1-(5'-phosphoribosyl)acetamidine <=> ADP + Orthophosphate + Aminoimidazole ribotide (R04208, EC 6.3.3.1). Catalysed by phosphoribosylformylglycinamidine cyclo-ligase: HCW_02185.
  1-(5'-Phosphoribosyl)-5-amino-4-(N-succinocarboxamide)-imidazole <=> 1-(5'-Phosphoribosyl)-5-amino-4-imidazolecarboxamide. 1-(5'-Phosphoribosyl)-5-amino-4-(N-succinocarboxamide)-imidazole <=> Fumarate + 1-(5'-Phosphoribosyl)-5-amino-4-imidazolecarboxamide (R04559, EC 4.3.2.2). Catalysed by adenylosuccinate lyase: HCW_08685.
  2-Octaprenyl-6-methoxy-1,4-benzoquinone <=> 2-Octaprenyl-3-methyl-6-methoxy-1,4-benzoquinone. 2-Octaprenyl-6-methoxy-1,4-benzoquinone + S-Adenosyl-L-methionine <=> 2-Octaprenyl-3-methyl-6-methoxy-1,4-benzoquinone + S-Adenosyl-L-homocysteine (R04990). Catalysed by demethylmenaquinone methyltransferase / 2-methoxy-6-polyprenyl-1,4-benzoquinol methylase: ubiE.
  UDP-glucose <=> D-Glucose 1-phosphate. UTP + D-Glucose 1-phosphate <=> Diphosphate + UDP-glucose (R00289, EC 2.7.7.9). Catalysed by UTP--glucose-1-phosphate uridylyltransferase: HCW_04705.

Other genes on the map:
  HCW_03025: putative phosphate acyltransferase [K03621; EC 2.3.1.274]
  HCW_04835: hypothetical protein [K12251; EC 3.5.1.53]

Name of this pathway: Biosynthesis of secondary metabolites - Helicobacter cetorum MIT 00-7128
KEGG pathway hce01110

Modules complete in this genome:
  Cysteine biosynthesis, serine => cysteine (M00021)
  Shikimate pathway, phosphoenolpyruvate + erythrose-4P => chorismate (M00022)
  Tryptophan biosynthesis, chorismate => tryptophan (M00023)
  Threonine biosynthesis, aspartate => homoserine => threonine (M00018)
  Heme biosynthesis, plants and bacteria, glutamate => heme (M00121)

Related pathways:
  Glycolysis / Gluconeogenesis; Citrate cycle (TCA cycle); Pentose phosphate pathway; Mycolic acid biosynthesis; Ubiquinone and other terpenoid-quinone biosynthesis; Arginine biosynthesis; Purine metabolism; Alanine, aspartate and glutamate metabolism; Glycine, serine and threonine metabolism; Monobactam biosynthesis; Cysteine and methionine metabolism; Valine, leucine and isoleucine degradation; Valine, leucine and isoleucine biosynthesis; Lysine biosynthesis; Phenylalanine, tyrosine and tryptophan biosynthesis; Novobiocin biosynthesis; Cyanoamino acid metabolism; Starch and sucrose metabolism; Streptomycin biosynthesis; Glycerophospholipid metabolism; alpha-Linolenic acid metabolism; Glyoxylate and dicarboxylate metabolism; Butanoate metabolism; Riboflavin metabolism; Pantothenate and CoA biosynthesis; Porphyrin metabolism; Terpenoid backbone biosynthesis; Biosynthesis of various plant secondary metabolites
